# Fatty acid metabolism - Syntrophothermus lipocalidus
KEGG pathway slp01212
Organism: Syntrophothermus lipocalidus (Prokaryotes > Bacteria > Clostridia > Syntrophothermus)
The steps and any description are KEGG's general ones. This genome's genes are matched to them by orthology.
Class: Pathway map

Fatty acid biosynthesis, elongation (module M00083, complete in this genome)
1. Acetyl-[acyl-carrier protein] + Malonyl-[acyl-carrier protein] => Acetoacetyl-[acp]. Acetyl-[acyl-carrier protein] + Malonyl-[acyl-carrier protein] <=> Acetoacetyl-[acp] + CO2 + Acyl-carrier protein (R04355, EC 2.3.1.179). Catalysed by 3-oxoacyl-[acyl-carrier-protein] synthase II: Slip_1445.
2. Acetoacetyl-[acp] => (3R)-3-Hydroxybutanoyl-[acyl-carrier protein]. (3R)-3-Hydroxybutanoyl-[acyl-carrier protein] + NADP+ <=> Acetoacetyl-[acp] + NADPH + H+ (R04533, EC 1.1.1.100). Catalysed by 3-oxoacyl-[acyl-carrier protein] reductase: Slip_0484, Slip_1447.
3. (3R)-3-Hydroxybutanoyl-[acyl-carrier protein] => But-2-enoyl-[acyl-carrier protein]. (3R)-3-Hydroxybutanoyl-[acyl-carrier protein] <=> But-2-enoyl-[acyl-carrier protein] + H2O (R04428, EC 4.2.1.59). Catalysed by 3-hydroxyacyl-[acyl-carrier-protein] dehydratase: Slip_1444.
4. But-2-enoyl-[acyl-carrier protein] => Butyryl-[acp]. Butyryl-[acp] + NAD+ <=> But-2-enoyl-[acyl-carrier protein] + NADH + H+ (R04429, EC 1.3.1.9). Catalysed by enoyl-[acyl-carrier protein] reductase II: Slip_1449.
5. Butyryl-[acp] + Malonyl-[acyl-carrier protein] => 3-Oxohexanoyl-[acp]. Butyryl-[acp] + Malonyl-[acyl-carrier protein] <=> 3-Oxohexanoyl-[acp] + CO2 + Acyl-carrier protein (R04952, EC 2.3.1.179). Catalysed by 3-oxoacyl-[acyl-carrier-protein] synthase II: Slip_1445.
6. 3-Oxohexanoyl-[acp] => (3R)-3-Hydroxyhexanoyl-[acyl-carrier protein]. (3R)-3-Hydroxyhexanoyl-[acyl-carrier protein] + NADP+ <=> 3-Oxohexanoyl-[acp] + NADPH + H+ (R04953, EC 1.1.1.100). Catalysed by 3-oxoacyl-[acyl-carrier protein] reductase: Slip_0484, Slip_1447.
7. (3R)-3-Hydroxyhexanoyl-[acyl-carrier protein] => trans-Hex-2-enoyl-[acp]. (3R)-3-Hydroxyhexanoyl-[acyl-carrier protein] <=> trans-Hex-2-enoyl-[acp] + H2O (R04954, EC 4.2.1.59). Catalysed by 3-hydroxyacyl-[acyl-carrier-protein] dehydratase: Slip_1444.
8. trans-Hex-2-enoyl-[acp] => Hexanoyl-[acp]. Hexanoyl-[acp] + NAD+ <=> trans-Hex-2-enoyl-[acp] + NADH + H+ (R04955, EC 1.3.1.9). Catalysed by enoyl-[acyl-carrier protein] reductase II: Slip_1449.
9. Hexanoyl-[acp] + Malonyl-[acyl-carrier protein] => 3-Oxooctanoyl-[acp]. Hexanoyl-[acp] + Malonyl-[acyl-carrier protein] <=> 3-Oxooctanoyl-[acp] + CO2 + Acyl-carrier protein (R04957, EC 2.3.1.179). Catalysed by 3-oxoacyl-[acyl-carrier-protein] synthase II: Slip_1445.
10. 3-Oxooctanoyl-[acp] => (3R)-3-Hydroxyoctanoyl-[acyl-carrier protein]. (3R)-3-Hydroxyoctanoyl-[acyl-carrier protein] + NADP+ <=> 3-Oxooctanoyl-[acp] + NADPH + H+ (R04536, EC 1.1.1.100). Catalysed by 3-oxoacyl-[acyl-carrier protein] reductase: Slip_0484, Slip_1447.
11. (3R)-3-Hydroxyoctanoyl-[acyl-carrier protein] => trans-Oct-2-enoyl-[acp]. (3R)-3-Hydroxyoctanoyl-[acyl-carrier protein] <=> trans-Oct-2-enoyl-[acp] + H2O (R04537, EC 4.2.1.59). Catalysed by 3-hydroxyacyl-[acyl-carrier-protein] dehydratase: Slip_1444.
12. trans-Oct-2-enoyl-[acp] => Octanoyl-[acp]. Octanoyl-[acp] + NAD+ <=> trans-Oct-2-enoyl-[acp] + NADH + H+ (R04958, EC 1.3.1.9). Catalysed by enoyl-[acyl-carrier protein] reductase II: Slip_1449.
13. Octanoyl-[acp] + Malonyl-[acyl-carrier protein] => 3-Oxodecanoyl-[acp]. Octanoyl-[acp] + Malonyl-[acyl-carrier protein] <=> 3-Oxodecanoyl-[acp] + CO2 + Acyl-carrier protein (R04960, EC 2.3.1.179). Catalysed by 3-oxoacyl-[acyl-carrier-protein] synthase II: Slip_1445.
14. 3-Oxodecanoyl-[acp] => (3R)-3-Hydroxydecanoyl-[acyl-carrier protein]. (3R)-3-Hydroxydecanoyl-[acyl-carrier protein] + NADP+ <=> 3-Oxodecanoyl-[acp] + NADPH (R04534, EC 1.1.1.100). Catalysed by 3-oxoacyl-[acyl-carrier protein] reductase: Slip_0484, Slip_1447.
15. (3R)-3-Hydroxydecanoyl-[acyl-carrier protein] => trans-Dec-2-enoyl-[acp]. (3R)-3-Hydroxydecanoyl-[acyl-carrier protein] <=> trans-Dec-2-enoyl-[acp] + H2O (R04535, EC 4.2.1.59). Catalysed by 3-hydroxyacyl-[acyl-carrier-protein] dehydratase: Slip_1444.
16. trans-Dec-2-enoyl-[acp] => Decanoyl-[acp]. Decanoyl-[acp] + NAD+ <=> trans-Dec-2-enoyl-[acp] + NADH + H+ (R04961, EC 1.3.1.9). Catalysed by enoyl-[acyl-carrier protein] reductase II: Slip_1449.
17. Decanoyl-[acp] + Malonyl-[acyl-carrier protein] => 3-Oxododecanoyl-[acp]. Decanoyl-[acp] + Malonyl-[acyl-carrier protein] <=> 3-Oxododecanoyl-[acp] + CO2 + Acyl-carrier protein (R04963, EC 2.3.1.179). Catalysed by 3-oxoacyl-[acyl-carrier-protein] synthase II: Slip_1445.
18. 3-Oxododecanoyl-[acp] => (3R)-3-Hydroxydodecanoyl-[acyl-carrier protein]. (3R)-3-Hydroxydodecanoyl-[acyl-carrier protein] + NADP+ <=> 3-Oxododecanoyl-[acp] + NADPH + H+ (R04964, EC 1.1.1.100). Catalysed by 3-oxoacyl-[acyl-carrier protein] reductase: Slip_0484, Slip_1447.
19. (3R)-3-Hydroxydodecanoyl-[acyl-carrier protein] => trans-Dodec-2-enoyl-[acp]. (3R)-3-Hydroxydodecanoyl-[acyl-carrier protein] <=> trans-Dodec-2-enoyl-[acp] + H2O (R04965, EC 4.2.1.59). Catalysed by 3-hydroxyacyl-[acyl-carrier-protein] dehydratase: Slip_1444.
20. trans-Dodec-2-enoyl-[acp] => Dodecanoyl-[acyl-carrier protein]. Dodecanoyl-[acyl-carrier protein] + NAD+ <=> trans-Dodec-2-enoyl-[acp] + NADH + H+ (R04724, EC 1.3.1.9). Catalysed by enoyl-[acyl-carrier protein] reductase II: Slip_1449.
21. Dodecanoyl-[acyl-carrier protein] + Malonyl-[acyl-carrier protein] => 3-Oxotetradecanoyl-[acp]. Dodecanoyl-[acyl-carrier protein] + Malonyl-[acyl-carrier protein] <=> 3-Oxotetradecanoyl-[acp] + CO2 + Acyl-carrier protein (R04726, EC 2.3.1.179). Catalysed by 3-oxoacyl-[acyl-carrier-protein] synthase II: Slip_1445.
22. 3-Oxotetradecanoyl-[acp] => (3R)-3-Hydroxytetradecanoyl-[acyl-carrier protein]. (3R)-3-Hydroxytetradecanoyl-[acyl-carrier protein] + NADP+ <=> 3-Oxotetradecanoyl-[acp] + NADPH + H+ (R04566, EC 1.1.1.100). Catalysed by 3-oxoacyl-[acyl-carrier protein] reductase: Slip_0484, Slip_1447.
23. (3R)-3-Hydroxytetradecanoyl-[acyl-carrier protein] => trans-Tetradec-2-enoyl-[acp]. (3R)-3-Hydroxytetradecanoyl-[acyl-carrier protein] <=> trans-Tetradec-2-enoyl-[acp] + H2O (R04568, EC 4.2.1.59). Catalysed by 3-hydroxyacyl-[acyl-carrier-protein] dehydratase: Slip_1444.
24. trans-Tetradec-2-enoyl-[acp] => Tetradecanoyl-[acp]. Tetradecanoyl-[acp] + NAD+ <=> trans-Tetradec-2-enoyl-[acp] + NADH + H+ (R04966, EC 1.3.1.9). Catalysed by enoyl-[acyl-carrier protein] reductase II: Slip_1449.
25. Tetradecanoyl-[acp] + Malonyl-[acyl-carrier protein] => 3-Oxohexadecanoyl-[acp]. Tetradecanoyl-[acp] + Malonyl-[acyl-carrier protein] <=> 3-Oxohexadecanoyl-[acp] + CO2 + Acyl-carrier protein (R04968, EC 2.3.1.179). Catalysed by 3-oxoacyl-[acyl-carrier-protein] synthase II: Slip_1445.
26. 3-Oxohexadecanoyl-[acp] => (3R)-3-Hydroxypalmitoyl-[acyl-carrier protein]. (3R)-3-Hydroxypalmitoyl-[acyl-carrier protein] + NADP+ <=> 3-Oxohexadecanoyl-[acp] + NADPH + H+ (R04543, EC 1.1.1.100). Catalysed by 3-oxoacyl-[acyl-carrier protein] reductase: Slip_0484, Slip_1447.
27. (3R)-3-Hydroxypalmitoyl-[acyl-carrier protein] => trans-Hexadec-2-enoyl-[acp]. (3R)-3-Hydroxypalmitoyl-[acyl-carrier protein] <=> trans-Hexadec-2-enoyl-[acp] + H2O (R04544, EC 4.2.1.59). Catalysed by 3-hydroxyacyl-[acyl-carrier-protein] dehydratase: Slip_1444.
28. trans-Hexadec-2-enoyl-[acp] => Hexadecanoyl-[acp]. Hexadecanoyl-[acp] + NAD+ <=> trans-Hexadec-2-enoyl-[acp] + NADH + H+ (R04969, EC 1.3.1.9). Catalysed by enoyl-[acyl-carrier protein] reductase II: Slip_1449.

Fatty acid biosynthesis, initiation (module M00082, partly present)
1. Acetyl-CoA => Malonyl-CoA. ATP + Acetyl-CoA + HCO3- <=> ADP + Orthophosphate + Malonyl-CoA (R00742, EC 6.4.1.2). Catalysed by acetyl-CoA carboxylase, biotin carboxylase subunit: Slip_0423; acetyl-CoA carboxylase carboxyl transferase subunit alpha: Slip_1442; acetyl-CoA carboxylase carboxyl transferase subunit beta: Slip_1443.
2. Malonyl-CoA => Malonyl-[acyl-carrier protein]. Malonyl-CoA + Acyl-carrier protein <=> CoA + Malonyl-[acyl-carrier protein] (R01626, EC 2.3.1.39). Catalysed by [acyl-carrier-protein] S-malonyltransferase: Slip_1448.
3. From the substrate of step 1: Acetyl-CoA => Acetyl-[acyl-carrier protein]. Reaction R01624. No gene is listed for this step.
4. Acetyl-[acyl-carrier protein] + Malonyl-[acyl-carrier protein] => Acetoacetyl-[acp]. Reaction R04355 (Slip_1445), as in step 1 of module M00083.
Alternative to steps 3-4: Acetyl-CoA + Malonyl-[acyl-carrier protein] => Acetoacetyl-[acp]. Acetyl-CoA + Malonyl-[acyl-carrier protein] <=> Acetoacetyl-[acp] + CoA + CO2 (R10707, EC 2.3.1.180). Catalysed by 3-oxoacyl-[acyl-carrier-protein] synthase III: Slip_1450.

Further reactions
Palmitoyl-CoA => trans-Hexadec-2-enoyl-CoA. Palmitoyl-CoA + FAD <=> trans-Hexadec-2-enoyl-CoA + FADH2 (R01279, EC 1.3.8.7). Catalysed by acyl-CoA dehydrogenase: Slip_0501, Slip_1241, Slip_1986, Slip_2083.
Tetradecanoyl-CoA => trans-Tetradec-2-enoyl-CoA. Tetradecanoyl-CoA + FAD <=> trans-Tetradec-2-enoyl-CoA + FADH2 (R03990, EC 1.3.8.7). Catalysed by acyl-CoA dehydrogenase: Slip_0501, Slip_1241, Slip_1986, Slip_2083.
Lauroyl-CoA => 2-trans-Dodecenoyl-CoA. Lauroyl-CoA + FAD <=> 2-trans-Dodecenoyl-CoA + FADH2 (R03857, EC 1.3.8.7). Catalysed by acyl-CoA dehydrogenase: Slip_0501, Slip_1241, Slip_1986, Slip_2083.
Decanoyl-CoA => trans-Dec-2-enoyl-CoA. Decanoyl-CoA + FAD <=> trans-Dec-2-enoyl-CoA + FADH2 (R04754, EC 1.3.8.7). Catalysed by acyl-CoA dehydrogenase: Slip_0501, Slip_1241, Slip_1986, Slip_2083.
Octanoyl-CoA => trans-Oct-2-enoyl-CoA. Octanoyl-CoA + FAD <=> trans-Oct-2-enoyl-CoA + FADH2 (R03777, EC 1.3.8.7). Catalysed by acyl-CoA dehydrogenase: Slip_0501, Slip_1241, Slip_1986, Slip_2083.
Hexanoyl-CoA => trans-Hex-2-enoyl-CoA. Hexanoyl-CoA + FAD <=> trans-Hex-2-enoyl-CoA + FADH2 (R04751, EC 1.3.8.7). Catalysed by acyl-CoA dehydrogenase: Slip_0501, Slip_1241, Slip_1986, Slip_2083.
3-Oxohexanoyl-CoA <=> Butanoyl-CoA + Acetyl-CoA. Acetyl-CoA + Butanoyl-CoA <=> CoA + 3-Oxohexanoyl-CoA (R01177, EC 2.3.1.9). Catalysed by acetyl-CoA C-acetyltransferase: Slip_0284, Slip_0465, Slip_0479, Slip_0499, Slip_0577, Slip_0880, Slip_1236, Slip_1985, Slip_1988, Slip_2085.
Butanoyl-CoA <=> Crotonoyl-CoA. Butanoyl-CoA + FAD <=> FADH2 + Crotonoyl-CoA (R01175, EC 1.3.8.7). Catalysed by acyl-CoA dehydrogenase: Slip_0501, Slip_1241, Slip_1986, Slip_2083.
Acetoacetyl-CoA <=> Acetyl-CoA. 2 Acetyl-CoA <=> CoA + Acetoacetyl-CoA (R00238, EC 2.3.1.9). Catalysed by acetyl-CoA C-acetyltransferase: Slip_0284, Slip_0465, Slip_0479, Slip_0499, Slip_0577, Slip_0880, Slip_1236, Slip_1985, Slip_1988, Slip_2085.
Hexadecanoic acid => Palmitoyl-CoA. ATP + Hexadecanoic acid + CoA <=> AMP + Palmitoyl-CoA + Diphosphate (R01280, EC 6.2.1.3). Catalysed by long-chain-fatty-acid---CoA ligase: Slip_0583.
Hexadecanoyl-[acp] => 3-Oxostearoyl-[acp]. Hexadecanoyl-[acp] + Malonyl-[acyl-carrier protein] <=> 3-Oxostearoyl-[acp] + Acyl-carrier protein + CO2 (R07762, EC 2.3.1.179). Catalysed by 3-oxoacyl-[acyl-carrier-protein] synthase II: Slip_1445.
3-Oxostearoyl-[acp] => (3R)-3-Hydroxyoctadecanoyl-[acyl-carrier protein]. 3-Oxostearoyl-[acp] + NADPH + H+ <=> (3R)-3-Hydroxyoctadecanoyl-[acyl-carrier protein] + NADP+ (R07763, EC 1.1.1.100). Catalysed by 3-oxoacyl-[acyl-carrier protein] reductase: Slip_0484, Slip_1447.
(3R)-3-Hydroxyoctadecanoyl-[acyl-carrier protein] => (2E)-Octadecenoyl-[acp]. (3R)-3-Hydroxyoctadecanoyl-[acyl-carrier protein] <=> (2E)-Octadecenoyl-[acp] + H2O (R07764, EC 2.3.1.-, 4.2.1.-). Catalysed by 3-hydroxyacyl-[acyl-carrier-protein] dehydratase: Slip_1444.
(2E)-Octadecenoyl-[acp] => Octadecanoyl-[acyl-carrier protein]. (2E)-Octadecenoyl-[acp] + NADH + H+ <=> Octadecanoyl-[acyl-carrier protein] + NAD+ (R07765, EC 1.3.1.9). Catalysed by enoyl-[acyl-carrier protein] reductase II: Slip_1449.

Modules complete in this genome
beta-Oxidation, acyl-CoA synthesis (M00086)
Fatty acid biosynthesis, elongation (M00083)
